Organism: Bos taurus
Category: Metabolite Pathway / Metabolic
Propagated by homology from SMP0036333

Summary:
A triglyceride (TG, triacylglycerol, TAG, or triacylglyceride) is an ester derived from glycerol and three fatty acids. Triglycerides are the main constituents of body fat in humans and other animals, as well as vegetable fat. They are also present in the blood to enable the bidirectional transference of adipose fat and blood glucose from the liver, and are a major component of human skin oils (Wikipedia). De novo biosynthesis of triglycerides is also known as the phosphatidic acid pathway, and it is mainly associated with the liver and adipose tissue. All membrane-localized enzymes are coloured dark green in the image. First, dihydroxyacetone phosphate (or glycerone phosphate) from glycolysis is used by the cytosolic enzyme glycerol-3-phosphate dehydrogenase [NAD(+)] to synthesize sn-glycerol 3-phosphate. Second, the mitochondrial outer membrane enzyme glycerol-3-phosphate acyltransferase esterifies an acyl-group to the sn-1 position of sn-glycerol 3-phosphate to form 1-acyl-sn-glycerol 3-phosphate (lysophosphatidic acid or LPA). The next three steps are localized to the endoplasmic reticulum membrane. The enzyme 1-acyl-sn-glycerol-3-phosphate acyltransferase converts LPA into phosphatidic acid (1,2-diacyl-sn-glycerol 3-phosphate) by esterifying an acyl-group to the sn-2 position of the glycerol backbone. Next, magnesium-dependent phosphatidate phosphatase catalyzes the conversion of phosphatidic acid into diacylglycerol. Last, the enzyme diacylglycerol O-acyltransferase synthesizes triacylglycerol from diacylglycerol and a fatty acyl-CoA.

Proteins:
Glycerol-3-phosphate dehydrogenase [NAD(+)], cytoplasmic (GPD1, Q5EA88); Dihydroxyacetone phosphate acyltransferase (GNPAT, A4IF87); Lipin 1 (LPIN1, E1BPE8); Diacylglycerol O-acyltransferase 1 (DGAT1, Q8MK44); 1-acyl-sn-glycerol-3-phosphate acyltransferase alpha (AGPAT1, Q95JH2)

Metabolites:
Coenzyme A; DG(22:0/8:0/0:0); Dihydroxyacetone phosphate; Docosanoyl-CoA; Glycerol 3-phosphate; Hydrogen Ion; Isotetracosanoyl-CoA; LPA(22:0/0:0); NAD; NADH; Octanoyl-CoA; PA(22:0/8:0); Phosphate; TG(22:0/8:0/i-24:0); Water

Reactions:
1. NADH + Dihydroxyacetone phosphate + Hydrogen Ion => NAD + Glycerol 3-phosphate; catalysed by Glycerol-3-phosphate dehydrogenase [NAD(+)], cytoplasmic (GPD1)
2. Docosanoyl-CoA + Glycerol 3-phosphate => Coenzyme A + LPA(22:0/0:0); catalysed by Dihydroxyacetone phosphate acyltransferase (GNPAT)
3. Transport: LPA(22:0/0:0) [Mitochondrial Outer Membrane] => LPA(22:0/0:0) [Endoplasmic Reticulum Membrane]
4. Octanoyl-CoA + LPA(22:0/0:0) => Coenzyme A + PA(22:0/8:0); catalysed by 1-acyl-sn-glycerol-3-phosphate acyltransferase alpha (AGPAT1)
5. Water + PA(22:0/8:0) => DG(22:0/8:0/0:0) + Phosphate; catalysed by Lipin 1 (LPIN1)
6. Isotetracosanoyl-CoA + DG(22:0/8:0/0:0) => Coenzyme A + TG(22:0/8:0/i-24:0); catalysed by Diacylglycerol O-acyltransferase 1 (DGAT1)

Linked pathways:
Glycolysis via Dihydroxyacetone phosphate

References:
PMID 8944226, PMID 16305752, PMID 11860120, PMID 19393038, PMID 11827942, PMID 12077321

Pathway: De Novo Triacylglycerol Biosynthesis TG(22:0/8:0/i-24:0) (SMP0109912, PW110955)